Geraniol degradation in Capnocytophaga canimorsus (strain 5)
Subsystem of Path2Models BMID000000140855, a genome-scale metabolic model of Capnocytophaga canimorsus (strain 5). It holds 1 reaction and 1 gene.
The model assigns no subsystems; reactions are grouped by the KEGG pathway of their KEGG reaction, so a group may be only a fragment of its pathway. Arrows are two-way because the pipeline did not curate directions.

1. 3-hydroxy-3-(4-methylpent-3-en-1-yl)glutaryl-CoA acetate-lyase (7-methyl-3-oxooct-6-enoyl-CoA-forming), EC 4.1.3.26, 4.1.3.4
   4 H(+) + acetate + 7-methyl-3-oxooct-6-enoyl-CoA OK ⇌ 4 H(+) + 3-hydroxy-3-(4-methylpent-3-en-1-yl)glutaryl-CoA(5-)  (intracellular)
   Genes: Ccan_14120